Lactobacillus reuteri strain 484_39 (Tjmoutinho/Lactobacillus): Fatty acid biosynthesis
Organism: Limosilactobacillus reuteri
10 reactions and 1 gene.
The model file names no subsystems; reactions are grouped by the subsystem or pathway that their identifiers have in BiGG, VMH, KEGG or MetaCyc, so a group may be only a fragment of its pathway.

1. Dodecanoyl-[acyl-carrier protein]:malonyl-CoA C-acyltransferase(decarboxylating, oxoacyl- and enoyl-reducing) (rxn05324_c), EC 1.3.1.9, 2.3.1.86
   NADH + 2 H+ + (2E)-Dodecenoyl-[acp] => NAD + Dodecanoyl-ACP  (cytosol)
   Genes: 1598_._178_._peg_._39

2. Decanoyl-[acyl-carrier protein]:malonyl-CoA C-acyltransferase(decarboxylating, oxoacyl- and enoyl-reducing) (rxn05327_c), EC 1.3.1.9, 2.3.1.86
   NADH + 2 H+ + (2E)-Decenoyl-[acp] => NAD + Decanoyl-ACP  (cytosol)
   Genes: 1598_._178_._peg_._39

3. Butyryl-[acyl-carrier protein]:malonyl-CoA C-acyltransferase(decarboxylating, oxoacyl- and enoyl-reducing) (rxn05322_c), EC 1.3.1.9, 2.3.1.86
   NADH + 2 H+ + But-2-enoyl-[acyl-carrier protein] => NAD + Butyryl-ACP  (cytosol)
   Genes: 1598_._178_._peg_._39

4. rxn07579 (rxn07579_c), EC 1.3.1.-, 1.3.1.9
   NADH + H+ + (2E)-Octadecenoyl-[acp] <=> NAD + Stearoyl-[acyl-carrier protein]  (cytosol)
   Genes: 1598_._178_._peg_._39

5. Octanoyl-[acyl-carrier protein]:malonyl-CoA C-acyltransferase(decarboxylating, oxoacyl- and enoyl-reducing) (rxn05325_c), EC 1.3.1.9, 2.3.1.86
   NADH + H+ + (2E)-Octenoyl-[acp] => NAD + Octanoyl-ACP  (cytosol)
   Genes: 1598_._178_._peg_._39

6. Hexadecanoyl-[acyl-carrier protein]:malonyl-CoA C-acyltransferase(decarboxylating, oxoacyl- and enoyl-reducing) (rxn05328_c), EC 1.3.1.9, 2.3.1.86
   NADH + H+ + (2E)-Hexadecenoyl-[acp] => NAD + hexadecanoyl-acp  (cytosol)
   Genes: 1598_._178_._peg_._39

7. Tetradecanoyl-[acyl-carrier protein]:malonyl-CoA C-acyltransferase(decarboxylating, oxoacyl- and enoyl-reducing) (rxn05323_c), EC 1.3.1.9, 2.3.1.86
   NADH + 2 H+ + (2E)-Tetradecenoyl-[acp] => NAD + Myristoyl-ACP  (cytosol)
   Genes: 1598_._178_._peg_._39

8. Hexanoyl-[acyl-carrier protein]:malonyl-CoA C-acyltransferase(decarboxylating, oxoacyl- and enoyl-reducing) (rxn05326_c), EC 1.3.1.9, 2.3.1.86
   NADH + H+ + (2E)-Hexenoyl-[acp] => NAD + Hexanoyl-ACP  (cytosol)
   Genes: 1598_._178_._peg_._39

9. fatty-acyl-ACP hydrolase (rxn09456_c), EC 3.1.2.14
   ocdca + ACP => H2O + Octadecanoyl-ACP  (cytosol)

10. FabH (rxn08766_c), EC 2.3.1.180
   CoA + CO2 + Acetoacetyl-ACP => Acetyl-CoA + Malonyl-acyl-carrierprotein-  (cytosol)